Cardiolipin Biosynthesis CL(13:0/13:0/15:0/22:0) (SMP0665595)

Organism: Rattus norvegicus
Category: Metabolite Pathway / Metabolic
Propagated by homology from SMP0225084

Description:
Cardiolipin (CL) is an important component of the inner mitochondrial membrane where it constitutes about 20% of the total lipid composition. It is essential for the optimal function of numerous enzymes that are involved in mitochondrial energy metabolism (Wikipedia). Cardiolipin biosynthesis occurs mainly in the mitochondria, but there also exists an alternative synthesis route for CDP-diacylglycerol that takes place in the endoplasmic reticulum. This second route may supplement this pathway. All membrane-localized enzymes are coloured dark green in the image. First, dihydroxyacetone phosphate (or glycerone phosphate) from glycolysis is used by the cytosolic enzyme glycerol-3-phosphate dehydrogenase [NAD(+)] to synthesize sn-glycerol 3-phosphate. Second, the mitochondrial outer membrane enzyme glycerol-3-phosphate acyltransferase esterifies an acyl-group to the sn-1 position of sn-glycerol 3-phosphate to form 1-acyl-sn-glycerol 3-phosphate (lysophosphatidic acid or LPA). Third, the enzyme 1-acyl-sn-glycerol-3-phosphate acyltransferase converts LPA into phosphatidic acid (PA or 1,2-diacyl-sn-glycerol 3-phosphate) by esterifying an acyl-group to the sn-2 position of the glycerol backbone. PA is then transferred to the inner mitochondrial membrane to continue cardiolipin synthesis. Fourth, magnesium-dependent phosphatidate cytidylyltransferase catalyzes the conversion of PA into CDP-diacylglycerol. Fifth, CDP-diacylglycerol--glycerol-3-phosphate 3-phosphatidyltransferase synthesizes phosphatidylglycerophosphate (PGP). Sixth, phosphatidylglycerophosphatase and protein-tyrosine phosphatase dephosphorylates PGP to form phosphatidylglycerol (PG). Last, cardiolipin synthase catalyzes the synthesis of cardiolipin by transferring a phosphatidyl group from a second CDP-diacylglycerol to PG. It requires a divalent metal cation cofactor.

References:
PMID 15057822, PMID 22673903, PMID 15489334, PMID 15632090